Inositol phosphate metabolism in Escherichia coli 178900
Subsystem of AGORA2 Escherichia coli 178900, a genome-scale metabolic model of Escherichia coli 178900, version 2.01. It holds 9 reactions and 9 genes.

reaction | equation | compartment | EC | gene rule | PMID
HMR_6549: 1-Phosphatidyl-1D-Myo-Inositol-3, 4-Bisphosphate 4-Phosphohydrolase | Water + 1-phosphatidyl-1D-myo-inositol 3,4-bisphosphate(5-) => 1-phosphatidyl-1D-myo-inositol 3-phosphate(3-) + hydrogenphosphate | cytosol | 3.1.3.66 | EC178900_RS25020 | -
MI145PK: Inositol-1, 4, 5-Trisphosphate 3-Kinase | ATP + 1D-myo-inositol 1,4,5-trisphosphate(6-) => ADP + proton + 1D-myo-inositol 1,3,4,5-tetrakisphosphate(8-) | cytosol | - | EC178900_RS07000 or WP_000570504.1 | -
MI1PP: Myo-Inositol 1-Phosphatase | Water + 1D-myo-inositol 1-phosphate(2-) => myo-inositol + hydrogenphosphate | cytosol | 3.1.3.25 | EC178900_RS15785 | -
MI34PP: Inositol-3, 4-Bisphosphate 4-Phosphatase | Water + 1D-myo-Inositol 3,4-bisphosphate => 1D-myo-inositol 3-phosphate(2-) + hydrogenphosphate | cytosol | 3.1.3.66 | EC178900_RS25020 | -
MI3PP: Myo-Inositol 3-Phosphatase | Water + 1D-myo-inositol 3-phosphate(2-) => myo-inositol + hydrogenphosphate | cytosol | 3.1.3.25 | EC178900_RS15785 | -
MI4PP: Myo-Inositol 4-Phosphatase | Water + 1D-myo-inositol 4-phosphate(2-) => myo-inositol + hydrogenphosphate | cytosol | 3.1.3.25 | EC178900_RS15785 | -
MINOHPPH: myo-Inositol-hexakisphosphate 6-phosphohydrolase | Water + myo-inositol hexakisphosphate(12-) <=> myo-inositol 1,3,4,5,6-pentakisphosphate(10-) + hydrogenphosphate | cytosol | - | EC178900_RS26250 or WP_001132955.1 | -
PITPPH: Phosphatidylinositol-3,4,5-trisphosphate 3-phosphohydrolase | Water + 1-phosphatidyl-1D-myo-inositol 3,4,5-trisphosphate(7-) <=> phosphatidylinositol 4,5-bisphosphate + hydrogenphosphate | cytosol | - | WP_000491509.1 | -
PMIPPT: ATP:1-phosphatidyl-1D-myo-inositol-4-phosphate 5-phosphotransferase | ATP + 1-phosphatidyl-1D-myo-inositol 4-phosphate(3-) <=> ADP + proton + phosphatidylinositol 4,5-bisphosphate | cytosol | - | WP_000193393.1 or WP_000818618.1 | -